One subsystem of AGORA 1.03 Helicobacter canadensis MIT 98-5491, a genome-scale metabolic model of Helicobacter canadensis MIT 98-5491: 10 reactions and 13 genes.

- CDPglucose -> CDP-4-dehydro-6-deoxy-D-glucose + H2O in the cytosol. CDPglucose 4,6-hydro-lyase, encoded by 537970.15.peg.175.
- D-Fructose 6-phosphate + L-glutamine -> D-Glucosamine 6-phosphate + L-glutamate(1-) in the cytosol. Glutamine-Fructose-6-Phosphate Transaminase (EC 2.6.1.16), encoded by 537970.15.peg.529.
- N-Acetyl-D-glucosamine 1-phosphate + H+ + UTP -> Diphosphate + UDP-N-acetyl-alpha-D-glucosamine(2-) in the cytosol. UDP-N-Acetylglucosamine Diphosphorylase (EC 2.7.7.23), encoded by 537970.15.peg.1011.
- UDP-N-acetyl-alpha-D-glucosamine(2-) <-> UDP-N-acetyl-D-mannosamine in the cytosol. UDP-N-acetylglucosamine 2-epimerase (EC 5.1.3.14), encoded by 537970.15.peg.170.
- H2O + UDP-N-acetyl-alpha-D-glucosamine(2-) <-> N-acetyl-D-mannosamine + H+ + UDP in the cytosol. UDP-N-acetyl-D-glucosamine 2-epimerase (Hydrolysis) (EC 3.2.1.183, 5.1.3.14, 5.1.3.7), encoded by 537970.15.peg.170.
- N-acetyl-D-mannosamine + H2O + Phosphoenolpyruvate -> N-acetylneuraminate + phosphate in the cytosol. N-acetylneuraminate synthase, encoded by 537970.15.peg.291 or 537970.15.peg.169.
- N-acetylneuraminate + CTP -> CMP-N-acetyl-beta-neuraminate(2-) + Diphosphate in the cytosol. CMP Sialic Acid Synthase, encoded by 537970.15.peg.172 or 537970.15.peg.358 or 537970.15.peg.171.
- UDP-N-acetyl-alpha-D-glucosamine(2-) <-> UDP-N-acetyl-D-galactosamine(2-) in the cytosol. UDP-N-Acetylglucosamine 4-Epimerase (EC 5.1.3.2, 5.1.3.7), encoded by 537970.15.peg.152 or 537970.15.peg.178.
- (R)-3-Hydroxytetradecanoyl-[acyl-carrier protein] + UDP-N-acetyl-alpha-D-glucosamine(2-) <-> acyl carrier protein + UDP-3-O-(3-hydroxytetradecanoyl)-N-acetylglucosamine in the cytosol. UDP-N-acetylglucosamine acyltransferase (EC 2.3.1.129), encoded by 537970.15.peg.254.
- Phosphoenolpyruvate + UDP-N-acetyl-alpha-D-glucosamine(2-) <-> phosphate + UDP-N-acetyl-3-O-(1-carboxyvinyl)-D-glucosamine in the cytosol. UDP-N-acetylglucosamine 1-carboxyvinyltransferase (EC 2.5.1.7), encoded by 537970.15.peg.1441.

Genes: 537970.15.peg.291, 537970.15.peg.169, 537970.15.peg.175, 537970.15.peg.172, 537970.15.peg.358, 537970.15.peg.171, 537970.15.peg.529, 537970.15.peg.170, 537970.15.peg.152, 537970.15.peg.178, 537970.15.peg.254, 537970.15.peg.1441, 537970.15.peg.1011

Subsystem: Aminosugar metabolism